One subsystem of AGORA2 Streptococcus sanguinis SK115, a genome-scale metabolic model of Streptococcus sanguinis SK115, version 2.01: 9 reactions and 15 genes.

- L-arginine + Glyceraldehyde 3-phosphate <-> H+ + L-N2-(2-Carboxyethyl)arginine + phosphate in the cytosol. D-Glyceraldehyde 3-phosphate phosphatase, encoded by HMPREF9382_RS09475 or HMPREF9382_RS06180 or WP_002897900.1 or WP_002895048.1.
- CO2 + H2O <-> H+ + Bicarbonate in the cytosol. Carboxylic Acid Dissociation (EC 4.2.1.1), encoded by HMPREF9382_RS01550 or WP_002893938.1.
- Peptidylproline-(Omega=0) <-> Peptidylproline-(Omega=180) in the cytosol. Peptidylproline Cis-Trans-Isomerase (EC 5.2.1.8), encoded by WP_032916322.1.
- tRNA-Containing-N7-Methylguanine + S-Adenosyl-L-homocysteine + H+ <-> tRNA-Guanine + S-Adenosyl-L-methionine in the cytosol. S-Adenosyl-L-Methionine:tRNA Guanine N7-Methyltransferase; (EC 2.1.1.33), encoded by WP_002906225.1.
- 2-Hydroxymethylnaphthalene + NAD+ <-> 2-Naphthaldehyde + H+ + NADH in the cytosol. alcohol:NAD+ oxidoreductase, encoded by HMPREF9382_RS06765 or HMPREF9382_RS04895 or HMPREF9382_RS02235 or WP_002898647.1 or WP_002907143.1 or HMPREF9382_RS00425.
- 1-Hydroxymethylnaphthalene + NAD+ <-> 1-Naphthaldehyde + H+ + NADH in the cytosol. alcohol:NAD+ oxidoreductase, encoded by HMPREF9382_RS00425 or WP_002907143.1 or HMPREF9382_RS06765 or HMPREF9382_RS02235 or WP_002898647.1 or HMPREF9382_RS04895.
- Primary alcohol + NAD+ <-> Aldehyde + H+ + NADH in the cytosol. primary_alcohol:NAD+ oxidoreductase, encoded by WP_002907143.1 or HMPREF9382_RS00425 or HMPREF9382_RS04895 or WP_002898647.1 or HMPREF9382_RS02235 or HMPREF9382_RS06765.
- Hydrogen peroxide + methanol -> formaldehyde + 2 H2O in the cytosol. Peroxidase (Multiple Substrates) (EC 1.11.1.21, 1.11.1.6, 1.11.1.7), encoded by WP_002906604.1.
- Secondary alcohol + NAD+ <-> H+ + Ketone + NADH in the cytosol. Secondary_alcohol:NAD+ oxidoreductase, encoded by HMPREF9382_RS00425 or WP_002907143.1 or HMPREF9382_RS02235 or WP_002898647.1 or HMPREF9382_RS04895 or HMPREF9382_RS06765.

Genes: HMPREF9382_RS09475, HMPREF9382_RS06180, WP_002897900.1, WP_002895048.1, HMPREF9382_RS01550, WP_002893938.1, WP_032916322.1, WP_002906225.1, HMPREF9382_RS06765, HMPREF9382_RS04895, HMPREF9382_RS02235, WP_002898647.1, WP_002907143.1, HMPREF9382_RS00425, WP_002906604.1

Subsystem: Miscellaneous